One subsystem of H_sapiens_RECON1 (ankueken/SCC), a genome-scale metabolic model of an organism or community that the file does not name: 30 reactions and 26 genes.

1. 1-acylglycerol-3-phosphate O-acyltransferase 1
   Alpa hs c [cytosol] + Rtotal2coa c [cytosol] + Enzyme_GPR_59 → Enzyme_GPR_59_complex
   Genes: 10555_AT1 or 137964_AT1 or 56895_AT1 or 56894_AT2 or 56894_AT1 or 55326_AT1 or 10554_AT1

2. AGPAT1_k1
   Enzyme_GPR_59_complex → Alpa hs c [cytosol] + Rtotal2coa c [cytosol] + Enzyme_GPR_59
   Genes: 10555_AT1 or 137964_AT1 or 56895_AT1 or 56894_AT2 or 56894_AT1 or 55326_AT1 or 10554_AT1

3. 1-acylglycerol-3-phosphate O-acyltransferase 1
   Enzyme_GPR_59_complex → CoA [cytosol] + Pa hs c [cytosol] + Enzyme_GPR_59
   Genes: 10555_AT1 or 137964_AT1 or 56895_AT1 or 56894_AT2 or 56894_AT1 or 55326_AT1 or 10554_AT1

4. Phosphatidic acid phosphatase
   H2O [cytosol] + Pa hs c [cytosol] + Enzyme_GPR_759 → Enzyme_GPR_759_complex
   Genes: 8612_AT1 or 8611_AT1 or 8613_AT1 or 8611_AT2

5. PPAP_k1
   Enzyme_GPR_759_complex → H2O [cytosol] + Pa hs c [cytosol] + Enzyme_GPR_759
   Genes: 8612_AT1 or 8611_AT1 or 8613_AT1 or 8611_AT2

6. Phosphatidic acid phosphatase
   Enzyme_GPR_759_complex → Phosphate [cytosol] + Dag hs c [cytosol] + Enzyme_GPR_759
   Genes: 8612_AT1 or 8611_AT1 or 8613_AT1 or 8611_AT2

7. Diacylglycerol acyltransferase
   Rtotal3coa c [cytosol] + Dag hs c [cytosol] + Enzyme_GPR_763 → Enzyme_GPR_763_complex
   Genes: 8694_AT1 or 84649_AT1

8. DGAT_k1
   Enzyme_GPR_763_complex → Rtotal3coa c [cytosol] + Dag hs c [cytosol] + Enzyme_GPR_763
   Genes: 8694_AT1 or 84649_AT1

9. Lipase
   H2O [cytosol] + Dag hs c [cytosol] + Enzyme_GPR_421 → Enzyme_GPR_421_complex
   Genes: 4023_AT1

10. LPS_k1
   Enzyme_GPR_421_complex → H2O [cytosol] + Tag hs c [cytosol] + Enzyme_GPR_421
   Genes: 4023_AT1

11. Lipase
   H2O [cytosol] + Tag hs c [cytosol] + Enzyme_GPR_421 → Enzyme_GPR_421_complex
   Genes: 4023_AT1

12. Lipase
   Enzyme_GPR_421_complex → H+ [cytosol] + Rtotal3 c [cytosol] + Dag hs c [cytosol] + Enzyme_GPR_421
   Genes: 4023_AT1

13. LPS2_k1
   Enzyme_GPR_421_complex → H2O [cytosol] + Dag hs c [cytosol] + Enzyme_GPR_421
   Genes: 4023_AT1

14. Lipase
   Enzyme_GPR_421_complex → H+ [cytosol] + Rtotal c [cytosol] + Mag hs c [cytosol] + Enzyme_GPR_421
   Genes: 4023_AT1

15. Lipase
   H2O [cytosol] + Mag hs c [cytosol] + Enzyme_GPR_98 → Enzyme_GPR_98_complex
   Genes: 11343_AT1 or 11343_AT2

16. LPS3_k1
   Enzyme_GPR_98_complex → H2O [cytosol] + Mag hs c [cytosol] + Enzyme_GPR_98
   Genes: 11343_AT1 or 11343_AT2

17. Monoacylglycerol acyltransferase
   Rtotalcoa c [cytosol] + Mag hs c [cytosol] + Enzyme_GPR_106 → Enzyme_GPR_106_complex
   Genes: 116255_AT1 or 80168_AT1

18. MOGAT_k1
   Enzyme_GPR_106_complex → Rtotalcoa c [cytosol] + Mag hs c [cytosol] + Enzyme_GPR_106
   Genes: 116255_AT1 or 80168_AT1

19. GPAM hs_k1
   Rtotalcoa c [cytosol] + Glycerol 3-phosphate [cytosol] + Enzyme_GPR_562 → Enzyme_GPR_562_complex
   Genes: 57678_AT1

20. GPAM hs_k1
   Enzyme_GPR_562_complex → Rtotalcoa c [cytosol] + Glycerol 3-phosphate [cytosol] + Enzyme_GPR_562
   Genes: 57678_AT1

21. GPAM hs_k2
   Enzyme_GPR_562_complex → CoA [cytosol] + Alpa hs c [cytosol] + Enzyme_GPR_562
   Genes: 57678_AT1

22. Monoacylglycerol acyltransferase
   Enzyme_GPR_106_complex → CoA [cytosol] + Dag hs c [cytosol] + Enzyme_GPR_106
   Genes: 116255_AT1 or 80168_AT1

23. Lipase
   Enzyme_GPR_98_complex → H+ [cytosol] + Rtotal2 c [cytosol] + Glycerol [cytosol] + Enzyme_GPR_98
   Genes: 11343_AT1 or 11343_AT2

24. Diacylglycerol acyltransferase
   Enzyme_GPR_763_complex → CoA [cytosol] + Tag hs c [cytosol] + Enzyme_GPR_763
   Genes: 8694_AT1 or 84649_AT1

25. Phospholipase
   H2O [extracellular space] + Pglyc hs c [extracellular space] + Enzyme_GPR_471 → Enzyme_GPR_471_complex
   Genes: 50487_AT1

26. LPS4e_k1
   Enzyme_GPR_471_complex → H2O [extracellular space] + Pglyc hs c [extracellular space] + Enzyme_GPR_471
   Genes: 50487_AT1

27. Phospholipase
   Enzyme_GPR_471_complex → H+ [extracellular space] + 1glyc hs e [extracellular space] + Rtotal2 c [extracellular space] + Enzyme_GPR_471
   Genes: 50487_AT1

28. LPSe
   H2O [extracellular space] + Tag hs c [extracellular space] + Enzyme_GPR_418 → Enzyme_GPR_418_complex
   Genes: 3990_AT1 or 9388_AT1 or 5407_AT1 or 8513_AT1 or 5408_AT1 or 5406_AT1

29. LPSe_k1
   Enzyme_GPR_418_complex → H2O [extracellular space] + Tag hs c [extracellular space] + Enzyme_GPR_418
   Genes: 3990_AT1 or 9388_AT1 or 5407_AT1 or 8513_AT1 or 5408_AT1 or 5406_AT1

30. LPSe
   Enzyme_GPR_418_complex → H+ [extracellular space] + Rtotal3 c [extracellular space] + Dag hs c [extracellular space] + Enzyme_GPR_418
   Genes: 3990_AT1 or 9388_AT1 or 5407_AT1 or 8513_AT1 or 5408_AT1 or 5406_AT1

Genes: 10555_AT1, 137964_AT1, 56895_AT1, 56894_AT2, 56894_AT1, 55326_AT1, 10554_AT1, 8694_AT1, 84649_AT1, 57678_AT1, 4023_AT1, 11343_AT1, 11343_AT2, 50487_AT1, 3990_AT1, 9388_AT1, 5407_AT1, 8513_AT1, 5408_AT1, 5406_AT1, 116255_AT1, 80168_AT1, 8612_AT1, 8611_AT1, 8613_AT1, 8611_AT2

Subsystem: Triacylglycerol Synthesis